Exchange and demand reactions in an organism or community that the file does not name
Subsystem of F_nucleatum_subsp_animalis (behzadk/ParaGEM), a genome-scale metabolic model of an organism or community that the file does not name. It holds 144 reactions.

Boundary reactions, extracellular space, both ways: (S)-Propane-1,2-diol; D-Glucose; H2O; Meso-2,6-Diaminoheptanedioate; H+; D-Glycerate 2-phosphate; L-Leucine; 3-Methylbutanoic acid; 3-Oxoadipate; L-Alanine; Chloride; 5-Dehydro-D-gluconate; 6-Phospho-D-gluconate; L Arabinitol; 4-Aminobutanoate; Acetoacetate; Acetaldehyde; N-Acetyl-D-glucosamine; Acetate; Choline; Phosphate; Ammonium; Adenine; Agmatine; L-Malate; D-Alanyl-D-alanine; L-Asparagine; D-Alanine; L-Glutamine; Glycine; L-Threonine; L-Arginine; Cys-Gly; Maltose; Fe3+; L-Lysine; Ornithine; Potassium; L-Proline; Methanol; Butyrate (n-C4:0); Benzoate; Calcium; 1,5-Diaminopentane; Citrate; Magnesium; Mn2+; Co2+; Zinc; Succinate; Formate; CMP; CO2; Cu2+; L-Glutamate; Deoxycytidine; 2-Dehydro-3-deoxy-D-gluconate; Dihydroxyacetone; D-Serine; Ethanolamine; Ethanol; H2; Fe2+; Enterochelin; Fe-enterobactin; Folate; D-Fructose; Sn-Glycero-3-phosphocholine; Sn-Glycero-3-phospho-1-inositol; Glycerophosphoserine; D-Galactose; D Galactarate; D-Galactarate; Galactitol; Reduced glutathione; D-Gluconate; D Gluconate; D-Glucarate; D-Glucuronate; D-Glutamate; Glycerol 3-phosphate; D-Glyceraldehyde; Glycine betaine; Glycolate; Glycerol; 4-Amino-4-deoxy-L-arabinose modified core oligosaccharide lipid A (G. metallireducens, variant 2); Oxidized glutathione; Hydrogen peroxide; Guanine; Hydrogen sulfide; L-Histidine; Hypoxanthine; Indole 3 acetaldehyde; L-Idonate; L-Isoleucine; Indole; Myo-Inositol; L-alanine-L-glutamate; L-Lactate; D-Mannose; Two linked disacharide pentapeptide murein units (uncrosslinked, middle of chain); Two disacharide linked murein units, pentapeptide crosslinked tetrapeptide (A2pm->D-ala) (middle of chain); Three disacharide linked murein units (pentapeptide crosslinked tetrapeptide (A2pm->D-ala) tetrapeptide corsslinked tetrapeptide (A2pm->D-ala)) (middle of chain); Two disacharide linked murein units, tetrapeptide corsslinked tetrapeptide (A2pm->D-ala) (middle of chain); Three disacharide linked murein units (tetrapeptide crosslinked tetrapeptide (A2pm->D-ala) & tetrapeptide corsslinked tetrapeptide (A2pm->D-ala)) (middle of chain); Two linked disacharide pentapeptide and tetrapeptide murein units (uncrosslinked, middle of chain); Two linked disacharide tetrapeptide murein units (uncrosslinked, middle of chain); Two linked disacharide tetrapeptide and tripeptide murein units (uncrosslinked, middle of chain); Two linked disacharide pentapeptide and tripeptide murein units (uncrosslinked, middle of chain); L-Methionine; L-Methionine Sulfoxide; L-methionine-R-sulfoxide; Undecaprenyl diphosphate; NMN; Nitrite; Nitrate; Undecaprenyl diphosphate galactose-rhamnose-mannose-abequose-acetyl; Phenylacetic acid; Phthiocerol dimycocerosate A (Mtb); (R)-Pantothenate; Propanal; Propionate (n-C3:0); L-Prolinylglycine; O-Phospho-L-serine; Putrescine; Pyridoxine; Pyruvate; Sulfate; L-Valine; Raffinose; Spermidine; Urea; D-Ribose; Salmochelin-S4-Fe-III; Salmochelin-S4; D-Sorbitol; Sulfur; Sucrose; Toluene; Undecaprenyl phosphate; Uracil.
Boundary reactions, cytosol, leaves the system: P-Cresol; 5'-deoxyribose; (2R,4S)-2-methyl-2,3,3,4-tetrahydroxytetrahydrofuran.